Galactose metabolism - Burkholderia thailandensis 2003015869
KEGG pathway btha00052
Organism: Burkholderia thailandensis 2003015869 (Prokaryotes > Bacteria > Betaproteobacteria > Burkholderia)
Derived from the reference map by orthology, which does not show that the pathway is active here.
Class: Metabolism > Carbohydrate metabolism

[Galactonate degradation, De Ley-Doudoroff pathway, galactonate => glycerate-3P (module M00552, complete in this genome)]
1) D-Galactonate => 2-Dehydro-3-deoxy-D-galactonate. D-Galactonate <=> 2-Dehydro-3-deoxy-D-galactonate + H2O (R03033, EC 4.2.1.6). Catalysed by galactonate dehydratase: DR62_1809.
2) 2-Dehydro-3-deoxy-D-galactonate => 2-Dehydro-3-deoxy-6-phospho-D-galactonate. ATP + 2-Dehydro-3-deoxy-D-galactonate <=> ADP + 2-Dehydro-3-deoxy-6-phospho-D-galactonate (R03387, EC 2.7.1.58). Catalysed by 2-dehydro-3-deoxygalactonokinase: DR62_689.
3) 2-Dehydro-3-deoxy-6-phospho-D-galactonate => D-Glyceraldehyde 3-phosphate. 2-Dehydro-3-deoxy-6-phospho-D-galactonate <=> Pyruvate + D-Glyceraldehyde 3-phosphate (R01064, EC 4.1.2.21). Catalysed by 2-dehydro-3-deoxyphosphogalactonate aldolase: DR62_688.
4) D-Glyceraldehyde 3-phosphate => 3-Phospho-D-glyceroyl phosphate. D-Glyceraldehyde 3-phosphate + Orthophosphate + NAD+ <=> 3-Phospho-D-glyceroyl phosphate + NADH + H+ (R01061, EC 1.2.1.12). Catalysed by glyceraldehyde 3-phosphate dehydrogenase (phosphorylating): gapA (DR62_668).
5) 3-Phospho-D-glyceroyl phosphate => 3-Phospho-D-glycerate. ATP + 3-Phospho-D-glycerate <=> ADP + 3-Phospho-D-glyceroyl phosphate (R01512, EC 2.7.2.3). Catalysed by phosphoglycerate kinase: DR62_1858.

[Galactose degradation, Leloir pathway, galactose => alpha-D-glucose-1P (module M00632, partly present)]
1) D-Galactose <=> alpha-D-Galactose (R10619, EC 5.1.3.3). Catalysed by aldose 1-epimerase: DR62_2904, DR62_682.
2) alpha-D-Galactose => alpha-D-Galactose 1-phosphate. Reaction R01092. No gene is listed for this step.
3) alpha-D-Galactose 1-phosphate + UDP-glucose <=> UDP-alpha-D-galactose + D-Glucose 1-phosphate. Reaction R00955. No gene is listed for this step.
4) UDP-alpha-D-galactose <=> UDP-glucose. UDP-glucose <=> UDP-alpha-D-galactose (R00291, EC 5.1.3.2). Catalysed by UDP-glucose 4-epimerase: DR62_396.

[Further reactions]
- Galactitol => D-Tagatose. Galactitol + NAD+ <=> D-Tagatose + NADH + H+ (R02928, EC 1.1.1.16). Catalysed by galactitol 2-dehydrogenase / sorbitol dehydrogenase: DR62_1887.
- D-Tagatose 6-phosphate <=> D-Tagatose 1,6-bisphosphate. D-Tagatose 6-phosphate + ATP <=> D-Tagatose 1,6-bisphosphate + ADP (R03236, EC 2.7.1.11). Catalysed by 6-phosphofructokinase 2: DR62_5328.
- D-Tagatose 1,6-bisphosphate <=> Glycerone phosphate + D-Glyceraldehyde 3-phosphate (R01069, EC 4.1.2.40). Catalysed by D-tagatose-1,6-bisphosphate aldolase subunit GatZ/KbaZ: DR62_1889.
- D-Tagatose 6-phosphate <=> D-Tagatose 1,6-bisphosphate. CTP + D-Tagatose 6-phosphate <=> CDP + D-Tagatose 1,6-bisphosphate (R03237, EC 2.7.1.11). Catalysed by 6-phosphofructokinase 2: DR62_5328.
- D-Tagatose 6-phosphate <=> D-Tagatose 1,6-bisphosphate. UTP + D-Tagatose 6-phosphate <=> UDP + D-Tagatose 1,6-bisphosphate (R03238, EC 2.7.1.11). Catalysed by 6-phosphofructokinase 2: DR62_5328.
- D-Tagatose 6-phosphate <=> D-Tagatose 1,6-bisphosphate. ITP + D-Tagatose 6-phosphate <=> IDP + D-Tagatose 1,6-bisphosphate (R03239, EC 2.7.1.11). Catalysed by 6-phosphofructokinase 2: DR62_5328.
- alpha-D-Glucose <=> alpha-D-Glucose 6-phosphate. ATP + alpha-D-Glucose <=> ADP + alpha-D-Glucose 6-phosphate (R01786, EC 2.7.1.2). Catalysed by glucokinase: DR62_318.
- D-Glucose 1-phosphate <=> UDP-glucose. UTP + D-Glucose 1-phosphate <=> Diphosphate + UDP-glucose (R00289, EC 2.7.7.9). Catalysed by UTP--glucose-1-phosphate uridylyltransferase: DR62_2610, DR62_499, DR62_5653.
- D-Glucose 1-phosphate <=> alpha-D-Glucose 6-phosphate (R00959, EC 5.4.2.2). Catalysed by phosphomannomutase / phosphoglucomutase: DR62_392.

[Modules complete in this genome]
- Galactonate degradation, De Ley-Doudoroff pathway, galactonate => glycerate-3P (M00552)
